A KEGG organism pathway
Organism: Agathobacter rectalis M104/1 (Prokaryotes > Bacteria > Clostridia > Agathobacter)
Genes are placed on KEGG's reference pathway by orthology. The organism may not use every step.

## Genes
ERE_06490: Mismatch repair ATPase (MutS family) [K03555]
ERE_10550: MutS2 family protein [K07456]
ERE_27520: DNA mismatch repair protein MutL [K03572]
ERE_28240: Superfamily I DNA and RNA helicases [K03657; EC 5.6.2.4]
ERE_35130: Superfamily I DNA and RNA helicases [K03657; EC 5.6.2.4]
ERE_17740: Superfamily I DNA and RNA helicases [K03657; EC 5.6.2.4]
ERE_19170: Superfamily I DNA and RNA helicases [K03657; EC 5.6.2.4]
ERE_31040: exodeoxyribonuclease VII, large subunit [K03601; EC 3.1.11.6]
ERE_31050: Exonuclease VII small subunit. [K03602; EC 3.1.11.6]
ERE_36350: Single-stranded DNA-specific exonuclease [K07462; EC 3.1.-.-]
ERE_18460: exonuclease RecJ [K07462; EC 3.1.-.-]
ERE_14010: single-strand binding protein [K03111]
ERE_20600: DNA polymerase III catalytic subunit, DnaE type [K02337; EC 2.7.7.7]
ERE_29750: DNA polymerase III, beta subunit [K02338; EC 2.7.7.7]
ERE_27070: DNA polymerase III, delta subunit [K02340; EC 2.7.7.7]
ERE_14100: hypothetical protein [K02341; EC 2.7.7.7]
ERE_12020: exonuclease, DNA polymerase III, epsilon subunit family [K02342; EC 2.7.7.7]
ERE_34220: DNA polymerase III, alpha subunit (gram-positive type) [K02342; EC 2.7.7.7]
ERE_35310: DNA polymerase III, epsilon subunit and related 3'-5' exonucleases [K02342; EC 2.7.7.7]
ERE_36110: NAD-dependent DNA ligase (contains BRCT domain type II) [K01972; EC 6.5.1.2]
ERE_30980: NAD-dependent DNA ligase (contains BRCT domain type II) [K01972; EC 6.5.1.2]

Name of this pathway: Mismatch repair - Agathobacter rectalis M104/1
KEGG pathway era03430
Class: Genetic Information Processing > Replication and repair

DNA mismatch repair (MMR) is a highly conserved biological pathway that plays a key role in maintaining genomic stability. MMR corrects DNA mismatches generated during DNA replication, thereby preventing mutations from becoming permanent in dividing cells. MMR also suppresses homologous recombination and was recently shown to play a role in DNA damage signaling. Defects in MMR are associated with genome-wide instability, predisposition to certain types of cancer including HNPCC, resistance to certain chemotherapeutic agents, and abnormalities in meiosis and sterility in mammalian systems. The Escherichia coli MMR pathway has been extensively studied and is well characterized. In E. coli, the mismatch-activated MutS-MutL-ATP complex licenses MutH to incise the nearest unmethylated GATC sequence. UvrD and an exonuclease generate a gap. This gap is filled by pol III and DNA ligase. The GATC sites are then methylated by Dam. Several human MMR proteins have been identified based on their homology to E. coli MMR proteins. These include human homologs of MutS and MutL. Although E. coli MutS and MutL proteins are homodimers, human MutS and MutL homologs are heterodimers. The role of hemimethylated dGATC sites as a signal for strand discrimination is not conserved from E. coli to human. Human MMR is presumed to be nick-directed in vivo, and is thought to discriminate daughter and template strands using a strand-specific nick.
